Cardiolipin Biosynthesis CL(8:0/a-15:0/i-19:0/24:0) (PW423252)

Organism: Mus musculus
Category: Metabolic
Propagated by homology from PW365191

Summary
Cardiolipin (CL) is an important component of the inner mitochondrial membrane where it constitutes about 20% of the total lipid composition. It is essential for the optimal function of numerous enzymes that are involved in mitochondrial energy metabolism (Wikipedia). Cardiolipin biosynthesis occurs mainly in the mitochondria, but there also exists an alternative synthesis route for CDP-diacylglycerol that takes place in the endoplasmic reticulum. This second route may supplement this pathway. All membrane-localized enzymes are coloured dark green in the image. First, dihydroxyacetone phosphate (or glycerone phosphate) from glycolysis is used by the cytosolic enzyme glycerol-3-phosphate dehydrogenase [NAD(+)] to synthesize sn-glycerol 3-phosphate. Second, the mitochondrial outer membrane enzyme glycerol-3-phosphate acyltransferase esterifies an acyl-group to the sn-1 position of sn-glycerol 3-phosphate to form 1-acyl-sn-glycerol 3-phosphate (lysophosphatidic acid or LPA). Third, the enzyme 1-acyl-sn-glycerol-3-phosphate acyltransferase converts LPA into phosphatidic acid (PA or 1,2-diacyl-sn-glycerol 3-phosphate) by esterifying an acyl-group to the sn-2 position of the glycerol backbone. PA is then transferred to the inner mitochondrial membrane to continue cardiolipin synthesis. Fourth, magnesium-dependent phosphatidate cytidylyltransferase catalyzes the conversion of PA into CDP-diacylglycerol. Fifth, CDP-diacylglycerol--glycerol-3-phosphate 3-phosphatidyltransferase synthesizes phosphatidylglycerophosphate (PGP). Sixth, phosphatidylglycerophosphatase and protein-tyrosine phosphatase dephosphorylates PGP to form phosphatidylglycerol (PG). Last, cardiolipin synthase catalyzes the synthesis of cardiolipin by transferring a phosphatidyl group from a second CDP-diacylglycerol to PG. It requires a divalent metal cation cofactor.

Reactions among these elements
1. Dihydroxyacetone phosphate + NADH => Glycerol 3-phosphate + NAD; catalysed by Glycerol-3-phosphate dehydrogenase [NAD(+)], cytoplasmic (Gpd1)
2. Octanoyl-CoA + Glycerol 3-phosphate => Coenzyme A + LysoPA(8:0/0:0); catalysed by Glycerol-3-phosphate acyltransferase (Gpam)
3. LysoPA(8:0/0:0) + Anteisopentadecanoyl-CoA => Coenzyme A + PA(8:0/a-15:0); catalysed by 1-Acyl-sn-glycerol-3-phosphate acyltransferase epsilon

Proteins
Glycerol-3-phosphate dehydrogenase [NAD(+)], cytoplasmic (Gpd1, P13707); Glycerol-3-phosphate dehydrogenase [NAD(+)], cytoplasmic (Gpd1, Q5DTS5); 1-Acyl-sn-glycerol-3-phosphate acyltransferase epsilon (Agpat5, Q9D1E8); 1-acyl-sn-glycerol-3-phosphate acyltransferase epsilon (Agpat5, Q8CGN6); Phosphatidate cytidylyltransferase 2 (Cds2, Q99L43); Phosphatidate cytidylyltransferase 2 (Cds2, Q6NSU1); CDP-diacylglycerol--glycerol-3-phosphate 3-phosphatidyltransferase, mitochondrial (Pgs1, Q8BHF7); CDP-diacylglycerol--glycerol-3-phosphate 3-phosphatidyltransferase, mitochondrial (Pgs1, Q8R4R7); Phosphatidylglycerophosphatase and protein-tyrosine phosphatase 1 (Ptpmt1, Q66GT5); Phosphatidylglycerophosphatase and protein-tyrosine phosphatase 1 (Ptpmt1, Q9D622); Glycerol-3-phosphate acyltransferase; Cardiolipin synthase

Genes in the diagram
Gpam, Crls1

Metabolites
Anteisopentadecanoyl-CoA; Coenzyme A; Cytidine monophosphate; Cytidine triphosphate; Dihydroxyacetone phosphate; Glycerol 3-phosphate; Hydrogen Ion; LysoPA(8:0/0:0); NAD; NADH; Octanoyl-CoA; PA(8:0/a-15:0); PG(16:0/16:0); Phosphate; Pyrophosphate; Water